Organism: Escherichia coli
Category: Metabolite Pathway / Metabolic
Propagated by homology from SMP0650354

## Description
The biosynthesis of ursocholic acid, a secondary bile acid, is closely associated with the enzymatic activities encoded by the hdh operon in Clostridium absonum. This operon includes two contiguous genes: hdhA, encoding the 7α-hydroxysteroid dehydrogenase (7α-HSDH), and hdhB, coding for the 7β-hydroxysteroid dehydrogenase (7β-HSDH). The process begins with the enzyme 7α-HSDH, which catalyzes the oxidation of cholic acid (CA) at the 7α-hydroxy position, converting it into a 7-keto intermediate. Subsequently, the 7β-HSDH reduces this keto intermediate, but in a stereoselective manner that introduces a 7β-hydroxy group, resulting in the formation of ursocholic acid. The operon appears to be co-regulated, facilitating a coordinated response to bile acids, with promoter and regulatory sequences identified upstream of hdhA and hdhB. The biosynthetic pathway mediated by this operon exemplifies a stereospecific transformation that alters the aromatic configuration of bile acids, enabling bacteria like C. absonum to produce functionally diverse secondary bile acids such as ursocholic acid, which play pivotal roles in host-microbiome interactions and possess potential therapeutic properties.

Pathway: 3α,5α,7β,15α,23α,28α-hexahydroxy-Allodeoxycholate secondary bile acid biosynthesis (hdh operon) (SMP0690137)